Cardiolipin Biosynthesis CL(8:0/a-15:0/i-18:0/i-21:0) (PW573978)

Organism: Bos taurus
Category: Metabolic
Propagated by homology from PW365184

Reactions among these elements:
1. Dihydroxyacetone phosphate + NADH => Glycerol 3-phosphate + NAD; catalyst: Glycerol-3-phosphate dehydrogenase [NAD(+)], cytoplasmic (GPD1)
2. Octanoyl-CoA + Glycerol 3-phosphate => Coenzyme A + LysoPA(8:0/0:0); catalyst: Glycerol-3-phosphate acyltransferase (GNPAT)
3. LysoPA(8:0/0:0) + Anteisopentadecanoyl-CoA => Coenzyme A + PA(8:0/a-15:0); catalyst: 1-Acyl-sn-glycerol-3-phosphate acyltransferase epsilon

Proteins:
Glycerol-3-phosphate dehydrogenase [NAD(+)], cytoplasmic (GPD1, Q5EA88); Glycerol-3-phosphate dehydrogenase [NAD(+)], cytoplasmic (GPD1, Q2HJE6); Phosphatidate cytidylyltransferase 2 (CDS2, A0JNC1); CDP-diacylglycerol--glycerol-3-phosphate 3-phosphatidyltransferase, mitochondrial (PGS1, Q2KJ28); Glycerol-3-phosphate acyltransferase; 1-Acyl-sn-glycerol-3-phosphate acyltransferase epsilon; Phosphatidylglycerophosphatase and protein-tyrosine phosphatase 1; Cardiolipin synthase

Genes in the diagram:
GPAM, AGPAT4, PTPMT1, CRLS1

Metabolites:
Anteisopentadecanoyl-CoA; CDP-DG(i-18:0/i-21:0); Coenzyme A; Cytidine monophosphate; Cytidine triphosphate; Dihydroxyacetone phosphate; Glycerol 3-phosphate; Hydrogen Ion; LysoPA(8:0/0:0); NAD; NADH; Octanoyl-CoA; PA(8:0/a-15:0); PG(16:0/16:0); Phosphate; Pyrophosphate; Water

Description:
Cardiolipin (CL) is an important component of the inner mitochondrial membrane where it constitutes about 20% of the total lipid composition. It is essential for the optimal function of numerous enzymes that are involved in mitochondrial energy metabolism (Wikipedia). Cardiolipin biosynthesis occurs mainly in the mitochondria, but there also exists an alternative synthesis route for CDP-diacylglycerol that takes place in the endoplasmic reticulum. This second route may supplement this pathway. All membrane-localized enzymes are coloured dark green in the image. First, dihydroxyacetone phosphate (or glycerone phosphate) from glycolysis is used by the cytosolic enzyme glycerol-3-phosphate dehydrogenase [NAD(+)] to synthesize sn-glycerol 3-phosphate. Second, the mitochondrial outer membrane enzyme glycerol-3-phosphate acyltransferase esterifies an acyl-group to the sn-1 position of sn-glycerol 3-phosphate to form 1-acyl-sn-glycerol 3-phosphate (lysophosphatidic acid or LPA). Third, the enzyme 1-acyl-sn-glycerol-3-phosphate acyltransferase converts LPA into phosphatidic acid (PA or 1,2-diacyl-sn-glycerol 3-phosphate) by esterifying an acyl-group to the sn-2 position of the glycerol backbone. PA is then transferred to the inner mitochondrial membrane to continue cardiolipin synthesis. Fourth, magnesium-dependent phosphatidate cytidylyltransferase catalyzes the conversion of PA into CDP-diacylglycerol. Fifth, CDP-diacylglycerol--glycerol-3-phosphate 3-phosphatidyltransferase synthesizes phosphatidylglycerophosphate (PGP). Sixth, phosphatidylglycerophosphatase and protein-tyrosine phosphatase dephosphorylates PGP to form phosphatidylglycerol (PG). Last, cardiolipin synthase catalyzes the synthesis of cardiolipin by transferring a phosphatidyl group from a second CDP-diacylglycerol to PG. It requires a divalent metal cation cofactor.